One subsystem of NdisplodereJUm2807 (maureencarey/paradigm), a genome-scale metabolic model of an organism or community that the file does not name: 38 reactions and 4 genes.
The model file names no subsystems; reactions are grouped by the subsystem or pathway that their identifiers have in BiGG, VMH, KEGG or MetaCyc, so a group may be only a fragment of its pathway.

1. Sn-glycerol-3-phosphoethanolamine transport via ABC system (periplasm)
   ATP [cytoplasm] + Sn-Glycero-3-phospho-1-inositol [extracellular] + H2O [cytoplasm] → ADP [cytoplasm] + Sn-Glycero-3-phospho-1-inositol [cytoplasm] + H+ [cytoplasm] + Phosphate [cytoplasm]
   Genes: NEDG_01660-t36_1-p1

2. Sn-glycerol-3-phosphoserine transport via ABC system (periplasm)
   ATP [cytoplasm] + Glycerophosphoserine [extracellular] + H2O [cytoplasm] → ADP [cytoplasm] + Glycerophosphoserine [cytoplasm] + H+ [cytoplasm] + Phosphate [cytoplasm]
   Genes: NEDG_01660-t36_1-p1

3. Chromate transport via ABC system (periplasm)
   ATP [cytoplasm] + Chromate [extracellular] + H2O [cytoplasm] → ADP [cytoplasm] + Chromate [cytoplasm] + H+ [cytoplasm] + Phosphate [cytoplasm]
   Genes: NEDG_00990-t36_1-p1

4. Iron (III) transport via ABC system (GTP) (periplasm)
   Iron (Fe3+) [extracellular] + GTP [cytoplasm] + H2O [cytoplasm] → Iron (Fe3+) [cytoplasm] + GDP [cytoplasm] + H+ [cytoplasm] + Phosphate [cytoplasm]
   Genes: NEDG_01026-t36_1-p1

5. Phosphatidate transport via ABC system (n-C12:0, periplasm)
   ATP [cytoplasm] + H2O [cytoplasm] + 1,2-didodecanoyl-sn-glycerol 3-phosphate [cytoplasm] → ADP [cytoplasm] + H+ [cytoplasm] + 1,2-didodecanoyl-sn-glycerol 3-phosphate [extracellular] + Phosphate [cytoplasm]
   Genes: NEDG_00284-t36_1-p1

6. Phosphatidate transport via ABC system (n-C18:0, periplasm)
   ATP [cytoplasm] + H2O [cytoplasm] + 1,2-dioctadecanoyl-sn-glycerol 3-phosphate [cytoplasm] → ADP [cytoplasm] + H+ [cytoplasm] + 1,2-dioctadecanoyl-sn-glycerol 3-phosphate [extracellular] + Phosphate [cytoplasm]
   Genes: NEDG_00284-t36_1-p1

7. Phosphatidate transport via ABC system (n-C18:1, periplasm)
   ATP [cytoplasm] + H2O [cytoplasm] + 1,2-dioctadec-11-enoyl-sn-glycerol 3-phosphate [cytoplasm] → ADP [cytoplasm] + H+ [cytoplasm] + 1,2-dioctadec-11-enoyl-sn-glycerol 3-phosphate [extracellular] + Phosphate [cytoplasm]
   Genes: NEDG_00284-t36_1-p1

8. Phosphatidylethanolamine transport via ABC system (n-C12:0, periplasm)
   ATP [cytoplasm] + H2O [cytoplasm] + Phosphatidylethanolamine (didodecanoyl, n-C12:0) [cytoplasm] → ADP [cytoplasm] + H+ [cytoplasm] + Phosphatidylethanolamine (didodecanoyl, n-C12:0) [extracellular] + Phosphate [cytoplasm]
   Genes: NEDG_00284-t36_1-p1

9. Phosphatidylethanolamine transport via ABC system (n-C18:0, periplasm)
   ATP [cytoplasm] + H2O [cytoplasm] + Phosphatidylethanolamine (dioctadecanoyl, n-C18:0) [cytoplasm] → ADP [cytoplasm] + H+ [cytoplasm] + Phosphatidylethanolamine (dioctadecanoyl, n-C18:0) [extracellular] + Phosphate [cytoplasm]
   Genes: NEDG_00284-t36_1-p1

10. Phosphatidylethanolamine transport via ABC system (n-C18:1, periplasm)
   ATP [cytoplasm] + H2O [cytoplasm] + Phosphatidylethanolamine (dioctadec-11-enoyl, n-C18:1) [cytoplasm] → ADP [cytoplasm] + H+ [cytoplasm] + Phosphatidylethanolamine (dioctadec-11-enoyl, n-C18:1) [extracellular] + Phosphate [cytoplasm]
   Genes: NEDG_00284-t36_1-p1

11. Phosphatidylglycerol transport via ABC system (n-C14:1, periplasm)
   ATP [cytoplasm] + H2O [cytoplasm] + Phosphatidylglycerol (ditetradec-7-enoyl, n-C14:1) [cytoplasm] → ADP [cytoplasm] + H+ [cytoplasm] + Phosphatidylglycerol (ditetradec-7-enoyl, n-C14:1) [extracellular] + Phosphate [cytoplasm]
   Genes: NEDG_00284-t36_1-p1

12. Phosphatidylglycerol transport via ABC system (n-C18:0, periplasm)
   ATP [cytoplasm] + H2O [cytoplasm] + Phosphatidylglycerol (dioctadecanoyl, n-C18:0) [cytoplasm] → ADP [cytoplasm] + H+ [cytoplasm] + Phosphatidylglycerol (dioctadecanoyl, n-C18:0) [extracellular] + Phosphate [cytoplasm]
   Genes: NEDG_00284-t36_1-p1

13. Phosphatidylglycerophosphate transport via ABC system (n-C14:0, periplasm)
   ATP [cytoplasm] + H2O [cytoplasm] + Phosphatidylglycerophosphate (ditetradecanoyl, n-C14:0) [cytoplasm] → ADP [cytoplasm] + H+ [cytoplasm] + Phosphatidylglycerophosphate (ditetradecanoyl, n-C14:0) [extracellular] + Phosphate [cytoplasm]
   Genes: NEDG_00284-t36_1-p1

14. Phosphatidate transport via ABC system (n-C16:1, periplasm)
   ATP [cytoplasm] + H2O [cytoplasm] + 1,2-dihexadec-9-enoyl-sn-glycerol 3-phosphate [cytoplasm] → ADP [cytoplasm] + H+ [cytoplasm] + 1,2-dihexadec-9-enoyl-sn-glycerol 3-phosphate [extracellular] + Phosphate [cytoplasm]
   Genes: NEDG_00284-t36_1-p1

15. Sulfite transport via ABC system (periplasm)
   ATP [cytoplasm] + H2O [cytoplasm] + Sulfite [extracellular] → ADP [cytoplasm] + H+ [cytoplasm] + Phosphate [cytoplasm] + Sulfite [cytoplasm]
   Genes: NEDG_00990-t36_1-p1

16. Phosphatidylethanolamine transport via ABC system (n-C14:1, periplasm)
   ATP [cytoplasm] + H2O [cytoplasm] + Phosphatidylethanolamine (ditetradec-7-enoyl, n-C14:1) [cytoplasm] → ADP [cytoplasm] + H+ [cytoplasm] + Phosphatidylethanolamine (ditetradec-7-enoyl, n-C14:1) [extracellular] + Phosphate [cytoplasm]
   Genes: NEDG_00284-t36_1-p1

17. Phosphatidylglycerol transport via ABC system (n-C16:1, periplasm)
   ATP [cytoplasm] + H2O [cytoplasm] + Phosphatidylglycerol (dihexadec-9-enoyl, n-C16:1) [cytoplasm] → ADP [cytoplasm] + H+ [cytoplasm] + Phosphatidylglycerol (dihexadec-9-enoyl, n-C16:1) [extracellular] + Phosphate [cytoplasm]
   Genes: NEDG_00284-t36_1-p1

18. Phosphatidylglycerophosphate transport via ABC system (n-C16:0, periplasm)
   ATP [cytoplasm] + H2O [cytoplasm] + Phosphatidylglycerophosphate (dihexadecanoyl, n-C16:0) [cytoplasm] → ADP [cytoplasm] + H+ [cytoplasm] + Phosphatidylglycerophosphate (dihexadecanoyl, n-C16:0) [extracellular] + Phosphate [cytoplasm]
   Genes: NEDG_00284-t36_1-p1

19. Phosphatidylglycerophosphate transport via ABC system (n-C18:1, periplasm)
   ATP [cytoplasm] + H2O [cytoplasm] + Phosphatidylglycerophosphate (dioctadec-11-enoyl, n-C18:1) [cytoplasm] → ADP [cytoplasm] + H+ [cytoplasm] + Phosphatidylglycerophosphate (dioctadec-11-enoyl, n-C18:1) [extracellular] + Phosphate [cytoplasm]
   Genes: NEDG_00284-t36_1-p1

20. Phosphatidate transport via ABC system (n-C14:1, periplasm)
   ATP [cytoplasm] + H2O [cytoplasm] + 1,2-ditetradec-7-enoyl-sn-glycerol 3-phosphate [cytoplasm] → ADP [cytoplasm] + H+ [cytoplasm] + 1,2-ditetradec-7-enoyl-sn-glycerol 3-phosphate [extracellular] + Phosphate [cytoplasm]
   Genes: NEDG_00284-t36_1-p1

21. Sn-glycerol-3-phosphocholine transport via ABC system (periplasm)
   ATP [cytoplasm] + Sn-Glycero-3-phosphocholine [extracellular] + H2O [cytoplasm] → ADP [cytoplasm] + Sn-Glycero-3-phosphocholine [cytoplasm] + H+ [cytoplasm] + Phosphate [cytoplasm]
   Genes: NEDG_01660-t36_1-p1

22. Phosphatidate transport via ABC system (n-C14:0, periplasm)
   ATP [cytoplasm] + H2O [cytoplasm] + 1,2-ditetradecanoyl-sn-glycerol 3-phosphate [cytoplasm] → ADP [cytoplasm] + H+ [cytoplasm] + 1,2-ditetradecanoyl-sn-glycerol 3-phosphate [extracellular] + Phosphate [cytoplasm]
   Genes: NEDG_00284-t36_1-p1

23. Sn-glycerol-3-phosphoglycerol transport via ABC system (periplasm)
   ATP [cytoplasm] + Glycerophosphoglycerol [extracellular] + H2O [cytoplasm] → ADP [cytoplasm] + Glycerophosphoglycerol [cytoplasm] + H+ [cytoplasm] + Phosphate [cytoplasm]
   Genes: NEDG_01660-t36_1-p1

24. Phosphatidate transport via ABC system (n-C16:0, periplasm)
   ATP [cytoplasm] + H2O [cytoplasm] + 1,2-dihexadecanoyl-sn-glycerol 3-phosphate [cytoplasm] → ADP [cytoplasm] + H+ [cytoplasm] + 1,2-dihexadecanoyl-sn-glycerol 3-phosphate [extracellular] + Phosphate [cytoplasm]
   Genes: NEDG_00284-t36_1-p1

25. Phosphatidylethanolamine transport via ABC system (n-C14:0, periplasm)
   ATP [cytoplasm] + H2O [cytoplasm] + Phosphatidylethanolamine (ditetradecanoyl, n-C14:0) [cytoplasm] → ADP [cytoplasm] + H+ [cytoplasm] + Phosphatidylethanolamine (ditetradecanoyl, n-C14:0) [extracellular] + Phosphate [cytoplasm]
   Genes: NEDG_00284-t36_1-p1

26. Phosphatidylethanolamine transport via ABC system (n-C16:0, periplasm)
   ATP [cytoplasm] + H2O [cytoplasm] + Phosphatidylethanolamine (dihexadecanoyl, n-C16:0) [cytoplasm] → ADP [cytoplasm] + H+ [cytoplasm] + Phosphatidylethanolamine (dihexadecanoyl, n-C16:0) [extracellular] + Phosphate [cytoplasm]
   Genes: NEDG_00284-t36_1-p1

27. Phosphatidylglycerol transport via ABC system (n-C16:0, periplasm)
   ATP [cytoplasm] + H2O [cytoplasm] + Phosphatidylglycerol (dihexadecanoyl, n-C16:0) [cytoplasm] → ADP [cytoplasm] + H+ [cytoplasm] + Phosphatidylglycerol (dihexadecanoyl, n-C16:0) [extracellular] + Phosphate [cytoplasm]
   Genes: NEDG_00284-t36_1-p1

28. Phosphatidylethanolamine transport via ABC system (n-C16:1, periplasm)
   ATP [cytoplasm] + H2O [cytoplasm] + Phosphatidylethanolamine (dihexadec-9enoyl, n-C16:1) [cytoplasm] → ADP [cytoplasm] + H+ [cytoplasm] + Phosphatidylethanolamine (dihexadec-9enoyl, n-C16:1) [extracellular] + Phosphate [cytoplasm]
   Genes: NEDG_00284-t36_1-p1

29. Phosphatidylglycerophosphate transport via ABC system (n-C12:0, periplasm)
   ATP [cytoplasm] + H2O [cytoplasm] + Phosphatidylglycerophosphate (didodecanoyl, n-C12:0) [cytoplasm] → ADP [cytoplasm] + H+ [cytoplasm] + Phosphatidylglycerophosphate (didodecanoyl, n-C12:0) [extracellular] + Phosphate [cytoplasm]
   Genes: NEDG_00284-t36_1-p1

30. Phosphatidylglycerol transport via ABC system (n-C12:0, periplasm)
   ATP [cytoplasm] + H2O [cytoplasm] + Phosphatidylglycerol (didodecanoyl, n-C12:0) [cytoplasm] → ADP [cytoplasm] + H+ [cytoplasm] + Phosphatidylglycerol (didodecanoyl, n-C12:0) [extracellular] + Phosphate [cytoplasm]
   Genes: NEDG_00284-t36_1-p1

31. Phosphatidylglycerophosphate transport via ABC system (n-C14:1, periplasm)
   ATP [cytoplasm] + H2O [cytoplasm] + Phosphatidylglycerophosphate (ditetradec-7-enoyl, n-C14:1) [cytoplasm] → ADP [cytoplasm] + H+ [cytoplasm] + Phosphatidylglycerophosphate (ditetradec-7-enoyl, n-C14:1) [extracellular] + Phosphate [cytoplasm]
   Genes: NEDG_00284-t36_1-p1

32. Phosphatidylglycerol transport via ABC system (n-C14:0, periplasm)
   ATP [cytoplasm] + H2O [cytoplasm] + Phosphatidylglycerol (ditetradecanoyl, n-C14:0) [cytoplasm] → ADP [cytoplasm] + H+ [cytoplasm] + Phosphatidylglycerol (ditetradecanoyl, n-C14:0) [extracellular] + Phosphate [cytoplasm]
   Genes: NEDG_00284-t36_1-p1

33. Phosphatidylglycerol transport via ABC system (n-C18:1, periplasm)
   ATP [cytoplasm] + H2O [cytoplasm] + Phosphatidylglycerol (dioctadec-11-enoyl, n-C18:1) [cytoplasm] → ADP [cytoplasm] + H+ [cytoplasm] + Phosphatidylglycerol (dioctadec-11-enoyl, n-C18:1) [extracellular] + Phosphate [cytoplasm]
   Genes: NEDG_00284-t36_1-p1

34. Sn-glycerol-3-phosphoethanolamine transport via ABC system (periplasm)
   ATP [cytoplasm] + Sn-Glycero-3-phosphoethanolamine [extracellular] + H2O [cytoplasm] → ADP [cytoplasm] + Sn-Glycero-3-phosphoethanolamine [cytoplasm] + H+ [cytoplasm] + Phosphate [cytoplasm]
   Genes: NEDG_01660-t36_1-p1

35. Phosphatidylglycerophosphate transport via ABC system (n-C16:1, periplasm)
   ATP [cytoplasm] + H2O [cytoplasm] + Phosphatidylglycerophosphate (dihexadec-9-enoyl, n-C16:1) [cytoplasm] → ADP [cytoplasm] + H+ [cytoplasm] + Phosphatidylglycerophosphate (dihexadec-9-enoyl, n-C16:1) [extracellular] + Phosphate [cytoplasm]
   Genes: NEDG_00284-t36_1-p1

36. Phosphatidylglycerophosphate transport via ABC system (n-C18:0, periplasm)
   ATP [cytoplasm] + H2O [cytoplasm] + Phosphatidylglycerophosphate (dioctadecanoyl, n-C18:0) [cytoplasm] → ADP [cytoplasm] + H+ [cytoplasm] + Phosphatidylglycerophosphate (dioctadecanoyl, n-C18:0) [extracellular] + Phosphate [cytoplasm]
   Genes: NEDG_00284-t36_1-p1

37. KDO(2)-lipid IV A transport via ABC system (periplasm)
   ATP [cytoplasm] + H2O [cytoplasm] + KDO(2)-lipid IV(A) [cytoplasm] → ADP [cytoplasm] + H+ [cytoplasm] + KDO(2)-lipid IV(A) [extracellular] + Phosphate [cytoplasm]
   Genes: NEDG_00284-t36_1-p1

38. Sn-Glycerol 2-phosphate transport via ABC system (periplasm)
   ATP [cytoplasm] + Glycerol 2-phosphate [extracellular] + H2O [cytoplasm] → ADP [cytoplasm] + Glycerol 2-phosphate [cytoplasm] + H+ [cytoplasm] + Phosphate [cytoplasm]
   Genes: NEDG_01660-t36_1-p1

Subsystem: Transport, Inner Membrane